AGORA2 Bacillus thuringiensis MC28: genome-scale metabolic model of Bacillus thuringiensis MC28 (version 2.01)
AGORA2 reconstructs the metabolism of human-associated microbes: drafts from KBase/ModelSEED refined with the DEMETER pipeline (Heinken et al. 2023, PMID 36658342).

The model has 1556 reactions, 1289 metabolites and 1300 genes. Metabolites by compartment: cytosol 1130, extracellular space 159.

Subsystems (reactions, genes):
- Glycerophospholipid metabolism: 192, 37
- Transport, extracellular: 181, 236
- Exchange/demand reaction: 178, 125
- Fatty acid synthesis: 119, 23
- Cell wall biosynthesis: 74, 39
- Nucleotide interconversion: 71, 49
- Valine, leucine, and isoleucine metabolism: 43, 46
- Arginine and proline metabolism: 36, 42
- Glycolysis/gluconeogenesis: 33, 43
- Methionine and cysteine metabolism: 31, 46
- Reactions with no subsystem: 26, 59
- Citric acid cycle: 25, 25
- Folate metabolism: 25, 22
- Glycine, serine, alanine, and threonine metabolism: 23, 30
- Starch and sucrose metabolism: 23, 11
- Ubiquinone and other terpenoid-quinone biosynthesis: 21, 12
- Pyrimidine synthesis: 21, 17
- Pentose phosphate pathway: 21, 23
- Pyruvate metabolism: 18, 30
- Peptide metabolism: 18, 6
- Histidine metabolism: 18, 20
- Biotin metabolism: 15, 9
- Thiamine metabolism: 15, 18
- NAD metabolism: 15, 15
- Aminosugar metabolism: 14, 17
- Terpenoid backbone biosynthesis: 14, 10
- Pyrimidine catabolism: 14, 11
- Tryptophan metabolism: 13, 20
- Butanoate metabolism: 12, 18
- Vitamin B2 metabolism: 12, 16
- Phenylalanine metabolism: 12, 26
- Glyoxylate and dicarboxylate metabolism: 11, 15
- Glutamate metabolism: 11, 20
- Vitamin B12 metabolism: 11, 8
- CoA synthesis: 11, 16
- Purine synthesis: 11, 12
- Alanine and aspartate metabolism: 11, 30
- Inositol phosphate metabolism: 10, 7
- Heme synthesis: 10, 13
- Lysine metabolism: 9, 10
- Purine catabolism: 9, 16
- Propanoate metabolism: 9, 15
- Fatty acid oxidation: 9, 12
- Drug metabolism: 8, 9
- Urea cycle: 7, 11
- Vitamin B6 metabolism: 6, 7
- Sulfur metabolism: 6, 9
- Nitrogen metabolism: 5, 2
- Unassigned: 5, 8
- Tyrosine metabolism: 4, 16
- Beta-alanine metabolism: 4, 3
- Nucleotide salvage pathway: 4, 5
- Tetrahydrobiopterin metabolism: 4, 4
- Cholesterol metabolism: 4, 4
- Fructose and mannose metabolism: 4, 5
- Galactose metabolism: 4, 15
- Lipopolysaccharide biosynthesis: 3, 4
- ROS detoxification: 3, 14
- Aminobenzoate degradation: 2, 4
- Pentose and glucuronate interconversions: 2, 6
- Glutathione metabolism: 2, 6
- Oxidative phosphorylation: 2, 5
- Nucleotide sugar metabolism: 2, 7
- tRNA Charging: 2, 2
- Ascorbate and aldarate metabolism: 2, 1
- Biosynthesis of siderophore group nonribosomal peptides: 2, 7
- Naphthalene degradation: 2, 3
- Others: 2, 2
- Benzoate degradation: 1, 2
- Carbon fixation pathways in prokaryotes: 1, 1
- Phosphonate and phosphinate metabolism: 1, 1
- Miscellaneous: 1, 3
- Selenoamino acid metabolism: 1, 1
- Squalene and cholesterol synthesis: 1, 1
- Aminophosphonate metabolism: 1, 1
- Lipoate metabolism: 1, 1
- Plant polysaccharide degradation: 1, 1
- Zeatin biosynthesis: 1, 1